A KEGG organism pathway
Organism: Klebsiella pneumoniae blaNDM-1 (Prokaryotes > Bacteria > Enterobacteria > Klebsiella)
The steps and any description are KEGG's general ones. This genome's genes are matched to them by orthology.

Reactions:
  L-Leucine <=> 4-Methyl-2-oxopentanoate. L-Leucine + 2-Oxoglutarate <=> 4-Methyl-2-oxopentanoate + L-Glutamate (R01090, EC 2.6.1.42). Catalysed by branched-chain amino acid aminotransferase: FH42_17705.
  Enzyme N6-(dihydrolipoyl)lysine => Enzyme N6-(lipoyl)lysine. Enzyme N6-(dihydrolipoyl)lysine + NAD+ <=> Enzyme N6-(lipoyl)lysine + NADH + H+ (R07618, EC 1.8.1.4). Catalysed by dihydrolipoyl dehydrogenase: FH42_22200, FH42_21420.
  2-Methylbut-2-enoyl-CoA => (2S,3S)-3-Hydroxy-2-methylbutanoyl-CoA. (2S,3S)-3-Hydroxy-2-methylbutanoyl-CoA <=> 2-Methylbut-2-enoyl-CoA + H2O (R04204, EC 4.2.1.17). Catalysed by enoyl-CoA hydratase: FH42_03265; 3-hydroxyacyl-CoA dehydrogenase / enoyl-CoA hydratase / 3-hydroxybutyryl-CoA epimerase: fadJ (FH42_09730); 3-hydroxyacyl-CoA dehydrogenase / enoyl-CoA hydratase / 3-hydroxybutyryl-CoA epimerase / enoyl-CoA isomerase: fadB (FH42_18065).
  (2S,3S)-3-Hydroxy-2-methylbutanoyl-CoA <=> 2-Methylacetoacetyl-CoA. (2S,3S)-3-Hydroxy-2-methylbutanoyl-CoA + NAD+ <=> 2-Methylacetoacetyl-CoA + NADH + H+ (R04203, EC 1.1.1.35). Catalysed by 3-hydroxyacyl-CoA dehydrogenase / enoyl-CoA hydratase / 3-hydroxybutyryl-CoA epimerase: fadJ; 3-hydroxyacyl-CoA dehydrogenase / enoyl-CoA hydratase / 3-hydroxybutyryl-CoA epimerase / enoyl-CoA isomerase: fadB.
  2-Methylacetoacetyl-CoA => Propanoyl-CoA + Acetyl-CoA. Propanoyl-CoA + Acetyl-CoA <=> CoA + 2-Methylacetoacetyl-CoA (R00927, EC 2.3.1.16). Catalysed by acetyl-CoA acyltransferase: fadI (FH42_09735), fadA (FH42_18060).
  Acetyl-CoA <=> Acetoacetyl-CoA. 2 Acetyl-CoA <=> CoA + Acetoacetyl-CoA (R00238, EC 2.3.1.16, 2.3.1.9). Catalysed by acetyl-CoA C-acetyltransferase: FH42_04485, FH42_12310; acetyl-CoA acyltransferase: fadI, fadA.
  2-Methylprop-2-enoyl-CoA => (S)-3-Hydroxyisobutyryl-CoA. 2-Methylprop-2-enoyl-CoA + H2O <=> (S)-3-Hydroxyisobutyryl-CoA (R04224, EC 4.2.1.17). Catalysed by enoyl-CoA hydratase: FH42_03265; 3-hydroxyacyl-CoA dehydrogenase / enoyl-CoA hydratase / 3-hydroxybutyryl-CoA epimerase: fadJ; 3-hydroxyacyl-CoA dehydrogenase / enoyl-CoA hydratase / 3-hydroxybutyryl-CoA epimerase / enoyl-CoA isomerase: fadB.
  (S)-3-Hydroxyisobutyrate <=> (S)-Methylmalonate semialdehyde. (S)-3-Hydroxyisobutyrate + NAD+ <=> (S)-Methylmalonate semialdehyde + NADH + H+ (R05066, EC 1.1.1.31). Catalysed by 3-hydroxyisobutyrate dehydrogenase: FH42_04455.
  3-Methylcrotonyl-CoA <=> 3-Hydroxyisovaleryl-CoA. 3-Hydroxyisovaleryl-CoA <=> 3-Methylcrotonyl-CoA + H2O (R04137, EC 4.2.1.17). Catalysed by enoyl-CoA hydratase: FH42_03265; 3-hydroxyacyl-CoA dehydrogenase / enoyl-CoA hydratase / 3-hydroxybutyryl-CoA epimerase: fadJ; 3-hydroxyacyl-CoA dehydrogenase / enoyl-CoA hydratase / 3-hydroxybutyryl-CoA epimerase / enoyl-CoA isomerase: fadB.
  Acetoacetate <=> Acetoacetyl-CoA. Succinyl-CoA + Acetoacetate <=> Succinate + Acetoacetyl-CoA (R00410, EC 2.8.3.5). Catalysed by 3-oxoacid CoA-transferase subunit A: FH42_06355; 3-oxoacid CoA-transferase subunit B: FH42_06360.
  L-Valine <=> 3-Methyl-2-oxobutanoic acid. L-Valine + 2-Oxoglutarate <=> 3-Methyl-2-oxobutanoic acid + L-Glutamate (R01214, EC 2.6.1.42). Catalysed by branched-chain amino acid aminotransferase: FH42_17705.
  2-Methyl-3-oxopropanoate => Propanoyl-CoA. 2-Methyl-3-oxopropanoate + CoA + NAD+ <=> Propanoyl-CoA + CO2 + NADH + H+ (R00922, EC 1.2.1.27). Catalysed by malonate-semialdehyde dehydrogenase (acetylating) / methylmalonate-semialdehyde dehydrogenase: FH42_19750.
  L-Isoleucine <=> (S)-3-Methyl-2-oxopentanoic acid. L-Isoleucine + 2-Oxoglutarate <=> (S)-3-Methyl-2-oxopentanoic acid + L-Glutamate (R02199, EC 2.6.1.42). Catalysed by branched-chain amino acid aminotransferase: FH42_17705.
  L-3-Aminoisobutanoate <=> (S)-Methylmalonate semialdehyde. L-3-Aminoisobutanoate + 2-Oxoglutarate <=> (S)-Methylmalonate semialdehyde + L-Glutamate (R04188, EC 2.6.1.22). Catalysed by 4-aminobutyrate aminotransferase / (S)-3-amino-2-methylpropionate transaminase / 5-aminovalerate transaminase: FH42_22130.

Compounds on the reference map, across all species:
Acetyl-CoA; Thiamin diphosphate; Succinyl-CoA; Propanoyl-CoA; L-Leucine; 3-Methyl-2-oxobutanoic acid; Acetoacetate; L-Valine; 4-Methyl-2-oxopentanoate; Acetoacetyl-CoA; 2-Methyl-3-oxopropanoate; (S)-3-Hydroxy-3-methylglutaryl-CoA; L-Isoleucine; 2-Methylpropanoyl-CoA; (S)-3-Methyl-2-oxopentanoic acid; (S)-Methylmalonyl-CoA; (R)-3-Amino-2-methylpropanoate; (R)-Methylmalonyl-CoA; Methylmalonate; 3-Methylbutanoyl-CoA; 3-Methylcrotonyl-CoA; 3-Methylglutaconyl-CoA; L-3-Aminoisobutanoate; 2-Methylacetoacetyl-CoA; 2-Methylbut-2-enoyl-CoA; 2-Methylprop-2-enoyl-CoA; (2S,3S)-3-Hydroxy-2-methylbutanoyl-CoA; Branched chain fatty acid; 3-Hydroxyisovaleryl-CoA; (S)-3-Hydroxyisobutyryl-CoA; (S)-3-Hydroxyisobutyrate; (S)-Methylmalonate semialdehyde; Enzyme N6-(lipoyl)lysine; Enzyme N6-(dihydrolipoyl)lysine; 3-Methyl-1-hydroxybutyl-ThPP; [Dihydrolipoyllysine-residue (2-methylpropanoyl)transferase] S-(3-methylbutanoyl)dihydrolipoyllysine; 2-Methyl-1-hydroxypropyl-ThPP; [Dihydrolipoyllysine-residue (2-methylpropanoyl)transferase] S-(2-methylpropanoyl)dihydrolipoyllysine; 2-Methyl-1-hydroxybutyl-ThPP; [Dihydrolipoyllysine-residue (2-methylpropanoyl)transferase] S-(2-methylbutanoyl)dihydrolipoyllysine; (S)-2-Methylbutanoyl-CoA; 3-Hydroxyisovalerate

The pathway described above: Valine, leucine and isoleucine degradation - Klebsiella pneumoniae blaNDM-1
KEGG pathway kpb00280
Class: Metabolism > Amino acid metabolism

Related pathways:
  Citrate cycle (TCA cycle); Pyrimidine metabolism; Valine, leucine and isoleucine biosynthesis; Propanoate metabolism; Terpenoid backbone biosynthesis
